One subsystem of JB_bin_30_pep (JianfengLiu1/Biohydrogen_GEMs_iMeta), a genome-scale metabolic model of an organism or community that the file does not name: 8 reactions and 2 genes.
The model file names no subsystems; reactions are grouped by the subsystem or pathway that their identifiers have in BiGG, VMH, KEGG or MetaCyc, so a group may be only a fragment of its pathway.

reaction | equation | compartment | EC | gene rule | PMID
NADH hydratase | H2O + NADH → (R)-NADHX | cytosol | - | JB_bin_30_GM001480 (can also be spontaneous) | -
NADHX epimerase | Adenosine 5'-(3-{5-[(2S)-5-carbamoyl-2-hydroxy-3,4-dihydropyridin-1-yl]-5-deoxy-?-D-ribofuranosyl} dihydrogen diphosphate) ⇌ (R)-NADHX | cytosol | - | JB_bin_30_GM001323 | -
NADH hydratase | H2O + NADH → Adenosine 5'-(3-{5-[(2S)-5-carbamoyl-2-hydroxy-3,4-dihydropyridin-1-yl]-5-deoxy-?-D-ribofuranosyl} dihydrogen diphosphate) | cytosol | - | JB_bin_30_GM001480 (can also be spontaneous) | -
NADHX dehydratase | ADP + Adenosine 5'-(3-{5-[(2S)-5-carbamoyl-2-hydroxy-3,4-dihydropyridin-1-yl]-5-deoxy-?-D-ribofuranosyl} dihydrogen diphosphate) → AMP + H+ + NADH + Phosphate | cytosol | - | JB_bin_30_GM001323 | -
NADPH hydratase | H2O + NADPH → (R)-NADPHX | cytosol | - | JB_bin_30_GM001480 (can also be spontaneous) | -
NADPHX epimerase | (R)-NADPHX ⇌ (S)-NADPHX | cytosol | - | JB_bin_30_GM001323 | -
NADPHX dehydratase | ADP + (S)-NADPHX → AMP + H+ + NADPH + Phosphate | cytosol | - | JB_bin_30_GM001323 | -
NADPH hydratase | H2O + NADPH → (S)-NADPHX | cytosol | - | JB_bin_30_GM001480 (can also be spontaneous) | -

Subsystem: Metabolite Repair